Anaplerotic Reactions in an organism or community that the file does not name
Subsystem of SRR9205943.asm1 (Gibbons-Lab/2021_microbiome_course_data), a genome-scale metabolic model of an organism or community that the file does not name. It holds 4 reactions and 4 genes.
The model file names no subsystems; reactions are grouped by the subsystem or pathway that their identifiers have in BiGG, VMH, KEGG or MetaCyc, so a group may be only a fragment of its pathway.

1. Malic enzyme (NAD), EC 1.1.1.38, 1.1.1.39
   L-Malate + NAD+ → CO2 + NADH + Pyruvate  (cytosol)
   Genes: k141_692_7

2. Malic enzyme (NADP), EC 1.1.1.40
   L-Malate + NADP+ → CO2 + NADPH + Pyruvate  (cytosol)
   Genes: k141_692_7

3. Inorganic diphosphatase, EC 3.6.1.1
   H2O + Diphosphate → H+ + 2 Phosphate  (cytosol)
   Genes: k141_345_9 or k141_94_6

4. Phosphoenolpyruvate carboxykinase, EC 4.1.1.49
   ATP + Oxaloacetate → ADP + CO2 + Phosphoenolpyruvate  (cytosol)
   Genes: k141_627_26

Genes: k141_692_7, k141_345_9, k141_94_6, k141_627_26